# Cardiolipin Biosynthesis CL(13:0/14:0/i-16:0/i-24:0) (SMP0666481)

Organism: Rattus norvegicus
Category: Metabolite Pathway / Metabolic
Propagated by homology from SMP0225793

## Summary
Cardiolipin (CL) is an important component of the inner mitochondrial membrane where it constitutes about 20% of the total lipid composition. It is essential for the optimal function of numerous enzymes that are involved in mitochondrial energy metabolism (Wikipedia). Cardiolipin biosynthesis occurs mainly in the mitochondria, but there also exists an alternative synthesis route for CDP-diacylglycerol that takes place in the endoplasmic reticulum. This second route may supplement this pathway. All membrane-localized enzymes are coloured dark green in the image. First, dihydroxyacetone phosphate (or glycerone phosphate) from glycolysis is used by the cytosolic enzyme glycerol-3-phosphate dehydrogenase [NAD(+)] to synthesize sn-glycerol 3-phosphate. Second, the mitochondrial outer membrane enzyme glycerol-3-phosphate acyltransferase esterifies an acyl-group to the sn-1 position of sn-glycerol 3-phosphate to form 1-acyl-sn-glycerol 3-phosphate (lysophosphatidic acid or LPA). Third, the enzyme 1-acyl-sn-glycerol-3-phosphate acyltransferase converts LPA into phosphatidic acid (PA or 1,2-diacyl-sn-glycerol 3-phosphate) by esterifying an acyl-group to the sn-2 position of the glycerol backbone. PA is then transferred to the inner mitochondrial membrane to continue cardiolipin synthesis. Fourth, magnesium-dependent phosphatidate cytidylyltransferase catalyzes the conversion of PA into CDP-diacylglycerol. Fifth, CDP-diacylglycerol--glycerol-3-phosphate 3-phosphatidyltransferase synthesizes phosphatidylglycerophosphate (PGP). Sixth, phosphatidylglycerophosphatase and protein-tyrosine phosphatase dephosphorylates PGP to form phosphatidylglycerol (PG). Last, cardiolipin synthase catalyzes the synthesis of cardiolipin by transferring a phosphatidyl group from a second CDP-diacylglycerol to PG. It requires a divalent metal cation cofactor.

## References
PMID 15057822, PMID 22673903, PMID 15489334, PMID 15632090